EMBL GEMs Providencia sneebia DSM 19967: Reactions with no subsystem
Organism: Providencia sneebia DSM 19967
15 reactions and 12 genes.

reaction | equation | compartment | EC | gene rule | PMID
FLDR: Flavodoxin reductase (NADPH) | H+ + NADPH + Flavodoxin (oxidized) - obsolete -> NADP+ + Flavodoxin (reduced) - obsolete | cytosol | 1.19.1.1, 1.19.1. | (WP_008914108.1 and WP_008915202.1) or (WP_008914108.1 and WP_008916348.1) | -
GRXR: Glutaredoxin reductase | Glutaredoxin (oxidized) + 2 Reduced glutathione -> Glutaredoxin (reduced) + Oxidized glutathione | cytosol | 1.8.4.2 | WP_008915166.1 or WP_008915517.1 or WP_008915640.1 | -
KARA1i: Acetohydroxy acid isomeroreductase | (S)-2-Acetolactate + H+ + NADPH -> (R)-2,3-Dihydroxy-3-methylbutanoate + NADP+ | cytosol | 1.1.1.86 | WP_008914077.1 | -
KAT2: 3-ketoacyl-CoA thiolase | 3-Oxohexanoyl-CoA + CoA -> Acetyl-CoA + Butanoyl-CoA | cytosol | 2.3.1.9 | WP_008916131.1 or WP_008916869.1 | -
KAT3: 3-ketoacyl-CoA thiolase | 3-Oxooctanoyl-CoA + CoA -> Acetyl-CoA + Hexanoyl-CoA (n-C6:0CoA) | cytosol | 2.3.1.9 | WP_008916131.1 or WP_008916869.1 | -
KAT4: 3-ketoacyl-CoA thiolase | 3-Oxodecanoyl-CoA + CoA -> Acetyl-CoA + Octanoyl-CoA (n-C8:0CoA) | cytosol | 2.3.1.9 | WP_008916131.1 or WP_008916869.1 | -
KAT5: 3-ketoacyl-CoA thiolase | 3-Oxododecanoyl-CoA + CoA -> Acetyl-CoA + Decanoyl-CoA (n-C10:0CoA) | cytosol | 2.3.1.9 | WP_008916131.1 or WP_008916869.1 | -
KAT6: 3-ketoacyl-CoA thiolase | 3-Oxotetradecanoyl-CoA + CoA -> Acetyl-CoA + Dodecanoyl-CoA (n-C12:0CoA) | cytosol | 2.3.1.9 | WP_008916131.1 or WP_008916869.1 | -
KAT7: 3-ketoacyl-CoA thiolase | 3-Oxohexadecanoyl-CoA + CoA -> Acetyl-CoA + Tetradecanoyl-CoA (n-C14:0CoA) | cytosol | 2.3.1.9 | WP_008916131.1 or WP_008916869.1 | -
PPTHpp: Phosphonate hydrogenase (periplasm) | H2O + Phosphonate -> H2 + Phosphate | periplasm | - | WP_008916853.1 | -
XYLI2i: Xylose isomerase | D-Fructose -> D-Glucose | cytosol | 5.3.1.5 | WP_008915428.1 | -
CYSTGL_1: Cystathionine g lyase | H2O + L Cystathionine -> 2-Oxobutanoate + L-Cysteine + Ammonium | cytosol | - | WP_008916776.1 | -
Growth: Biomass reaction | 0.000215957 10-Formyltetrahydrofolate + 0.497466 L-Alanine + 0.000215957 S-Adenosyl-L-methionine + 0.286451 L-Arginine + 0.233442 L-Asparagine + 0.233442 L-Aspartate + 52.4155 ATP + 0.00504062 Calcium + 0.00504062 Chloride + 0.000557809 CoA + 9.68419e-05 Co2+ + 0.129292 CTP + 0.000686609 Cu2+ + 0.0886878 L-Cysteine + 0.0253397 DATP + 0.0261638 DCTP + 0.0261638 DGTP + 0.0253397 DTTP + 0.000215957 FAD + 0.00650293 Fe2+ + 0.00756142 Fe3+ + 0.254849 L-Glutamine + 0.254849 L-Glutamate + 0.59329 Glycine + 0.208303 GTP + 47.0666 H2O + 0.0917461 L-Histidine + 0.281354 L-Isoleucine + 0.189029 Potassium + 0.436303 L-Leucine + 0.332324 L-Lysine + 0.148832 L-Methionine + 0.00840103 Magnesium + 0.000215957 5,10-Methylenetetrahydrofolate + 0.000669178 Mn2+ + 9.68419e-05 Menaquinol 8 + 0.00177318 NAD+ + 0.000432883 NADP+ + 0.179414 L-Phenylalanine + 0.214074 L-Proline + 0.000215957 Pyridoxal 5'-phosphate + 0.000215957 Riboflavin + 0.208977 L-Serine + 0.004201 Sulfate + 0.000215957 5,6,7,8-Tetrahydrofolate + 0.000215957 Thiamine diphosphate + 0.245675 L-Threonine + 0.0550478 L-Tryptophan + 0.133541 L-Tyrosine + 0.0968419 Undecaprenyl-diphospho-N-acetylmuramoyl-(N-acetylglucosamine)-L-ala-D-glu-meso-2,6-diaminopimeloyl-D-ala-D-ala + 0.139553 UTP + 0.409798 L-Valine + 0.000330231 Zinc -> 52.2462 ADP + 52.2462 H+ + 52.242 Phosphate + 0.749462 Diphosphate | cytosol | - | - | -
CYSTL_1: Cystathionine b lyase | H2O + L Cystathionine -> L-Homocysteine + Ammonium + Pyruvate | cytosol | - | WP_008916776.1 | -
CYSTS_2: Cystathionine b synthase | L-Homocysteine + L-Serine -> H2O + L Cystathionine | cytosol | - | - | -

Genes: WP_008916776.1, WP_008914108.1, WP_008915202.1, WP_008916348.1, WP_008915166.1, WP_008915517.1, WP_008915640.1, WP_008914077.1, WP_008916131.1, WP_008916869.1, WP_008916853.1, WP_008915428.1